KBase model GCF_000027165.1: genome-scale metabolic model of Streptococcus mitis B6

The model has 897 reactions, 833 metabolites and 499 genes. Metabolites by compartment: cytosol 753, extracellular space 80.
The model file names no subsystems; reactions are grouped by the subsystem or pathway that their identifiers have in BiGG, VMH, KEGG or MetaCyc, so a group may be only a fragment of its pathway.

Subsystems (reactions, genes):
- Reactions with no subsystem: 212, 155
- Exchange and demand reactions: 82, 0
- Pyrimidine metabolism: 51, 34
- Glycerophospholipid metabolism: 51, 10
- Transport: 49, 33
- Purine metabolism: 43, 32
- Transport, Inner Membrane: 30, 35
- Phenylalanine, tyrosine and tryptophan biosynthesis: 19, 18
- Fatty acid biosynthesis: 18, 7
- Porphyrin and chlorophyll metabolism: 17, 4
- Folate biosynthesis: 15, 8
- Cysteine and methionine metabolism: 15, 11
- Glycolysis / Gluconeogenesis: 14, 15
- Glycine, serine and threonine metabolism: 13, 17
- Amino sugar and nucleotide sugar metabolism: 13, 17
- Ubiquinone and other terpenoid-quinone biosynthesis: 12, 2
- Pantothenate and CoA biosynthesis: 11, 8
- Nicotinate and nicotinamide metabolism: 11, 8
- Alanine, aspartate and glutamate metabolism: 10, 9
- Terpenoid backbone biosynthesis: 10, 7
- Pentose phosphate pathway: 10, 12
- Lysine biosynthesis: 9, 4
- Riboflavin metabolism: 9, 1
- Histidine metabolism: 9, 0
- Arginine and proline metabolism: 8, 3
- One carbon pool by folate: 8, 5
- Valine, leucine and isoleucine biosynthesis: 8, 6
- Galactose metabolism: 8, 14
- Peptidoglycan biosynthesis: 7, 4
- Starch and sucrose metabolism: 7, 5
- Alternate Carbon Metabolism: 6, 7
- Pyruvate metabolism: 6, 7
- Inorganic Ion Transport and Metabolism: 6, 10
- Thiamine metabolism: 5, 1
- Pentose and glucuronate interconversions: 4, 3
- Cofactor and Prosthetic Group Biosynthesis: 4, 2
- Vitamin B6 metabolism: 3, 4
- Transport, Outer Membrane Porin: 3, 4
- Valine, leucine and isoleucine degradation: 3, 1
- Propanoate metabolism: 3, 3
- Ascorbate and aldarate metabolism: 3, 1
- D-Glutamine and D-glutamate metabolism: 3, 3
- Glutathione metabolism: 3, 3
- Methane metabolism: 2, 2
- Taurine and hypotaurine metabolism: 2, 2
- Inositol phosphate metabolism: 2, 1
- Fructose and mannose metabolism: 2, 3
- Phenylalanine metabolism: 2, 2
- Oxidative Phosphorylation: 2, 1
- Carbon fixation in photosynthetic organisms: 2, 4
- Butanoate metabolism: 2, 1
- superpathway of chorismate metabolism: 2, 1
- Streptomycin biosynthesis: 2, 2
- D-Alanine metabolism: 2, 1
- Glycerolipid metabolism: 2, 3
- Transport, extracellular: 2, 1
- Citric Acid Cycle: 2, 0
- beta-Alanine metabolism: 2, 0
- Biosynthesis of siderophore group nonribosomal peptides: 1, 1
- S-adenosyl-L-methionine cycle I: 1, 1
- (aminomethyl)phosphonate degradation: 1, 1
- Cysteine Metabolism: 1, 1
- Transport, Vacuolar: 1, 0
- Purine and Pyrimidine Biosynthesis: 1, 3
- glycerol degradation I: 1, 1
- superpathway of phospholipid biosynthesis I (bacteria): 1, 2
- Peptidoglycan Metabolism: 1, 1
- Synthesis and degradation of ketone bodies: 1, 1
- superoxide radicals degradation: 1, 1
- Lysine degradation: 1, 0
- Nitrogen metabolism: 1, 1
- rubber biosynthesis: 1, 1
- glycerol degradation V: 1, 3
- heterolactic fermentation: 1, 1
- ATP biosynthesis: 1, 5
- Glyoxylate and dicarboxylate metabolism: 1, 1
- Methionine and cysteine metabolism: 1, 1
- Channel-type facilitator: 1, 4
- Nucleotide Metabolism: 1, 1
- superpathway of histidine, purine, and pyrimidine biosynthesis: 1, 3
- sedoheptulose bisphosphate bypass: 1, 1
- pentose phosphate pathway (oxidative branch) I: 1, 1
- Benzoate degradation: 1, 1
- Fatty Acid Degradation: 1, 0
- Fatty acid synthesis: 1, 0
- poly(ribitol phosphate) wall teichoic acid biosynthesis I (B. subtilis): 1, 0
- L-leucine degradation I: 1, 0
- enterobacterial common antigen biosynthesis: 1, 0
- L-lysine biosynthesis I: 1, 0
- L-isoleucine degradation I: 1, 0
- Valine, leucine, and isoleucine metabolism: 1, 0
- NAD de novo biosynthesis IV (anaerobic): 1, 0
- Teichoic acid biosynthesis: 1, 0
- Citrate cycle (TCA cycle): 1, 0

Biomass reaction GramPositiveBiomass auto biomass: 41.2914 ATP + 0.00793966 NAD + 0.00793966 NADP + 0.00793966 CoA + 0.00793966 FAD + 0.00793966 Pyridoxal phosphate + 0.00793966 S-Adenosyl-L-methionine + 0.261005 L-Glutamate + 0.00793966 Heme + 0.00793966 Mn2+ + 0.409331 Glycine + 0.00793966 Zn2+ + 0.267561 L-Alanine + 0.0424026 GTP + 0.323695 L-Lysine + 0.148326 L-Aspartate + 0.00793966 GSH + 0.00793966 Sulfate + 0.193398 L-Arginine + 0.0261242 CTP + 0.261005 L-Glutamine + 0.216753 L-Serine + 0.00793966 TPP + 0.00793966 Cu2+ + 0.113498 L-Methionine + 0.0282247 UTP + 0.00793966 Ca2+ + 0.0544956 L-Tryptophan + 0.176189 L-Phenylalanine + 41.257 H+ + 0.11104 L-Tyrosine + 0.056954 L-Cysteine + 0.00793966 Tetrahydrofolate + 0.00793966 Cl- + 0.34746 L-Leucine + 0.0161257 dATP + 0.00793966 Putrescine + 0.0819482 L-Histidine + 0.161028 L-Proline + 0.148326 L-Asparagine + 0.00793966 Co2+ + 0.307716 L-Valine + 0.186842 L-Threonine + 0.00793966 Calomide + 0.00793966 10-Formyltetrahydrofolate + 0.00793966 K+ + 0.00793966 Riboflavin + 0.0107505 dGTP + 0.00793966 Mg + 0.00793966 Spermidine + 0.270429 L-Isoleucine + 0.00793966 5-Methyltetrahydrofolate + 0.0107505 dCTP + 0.0161257 TTP + 0.00793966 Siroheme + 0.00180606 Bactoprenyl diphosphate + 0.00793966 Fe2+ + 0.00793966 fe3 + 0.00180606 tcam + 0.00793966 ACP + 0.00793966 2-Demethylmenaquinone 8 + 0.00793966 Menaquinone 8 + 0.00858713 phosphatidylethanolamine dioctadecanoyl + 0.00858713 Phosphatidylglycerol dioctadecanoyl + 0.00793966 Ubiquinone-8 + 0.00180606 Peptidoglycan polymer (n subunits) + 0.00180606 glycerol teichoic acid (n=45), linked, unsubstituted + 0.00180606 glycerol teichoic acid (n=45), linked, D-ala substituted + 0.00180606 glycerol teichoic acid (n=45), linked, glucose substituted + 0.00858713 Diisoheptadecanoylphosphatidylethanolamine + 0.00858713 Dianteisoheptadecanoylphosphatidylethanolamine + 0.00858713 Diisoheptadecanoylphosphatidylglycerol + 0.00858713 Dianteisoheptadecanoylphosphatidylglycerol + 0.00180606 Stearoyllipoteichoic acid (n=24), linked, unsubstituted + 0.00180606 Isoheptadecanoyllipoteichoic acid (n=24), linked, unsubstituted + 0.00180606 Anteisoheptadecanoyllipoteichoic acid (n=24), linked, unsubstituted + 0.00180606 Stearoyllipoteichoic acid (n=24), linked, glucose substituted + 0.00180606 Isoheptadecanoyllipoteichoic acid (n=24), linked, glucose substituted + 0.00180606 Anteisoheptadecanoyllipoteichoic acid (n=24), linked, glucose substituted + 0.00180606 Stearoyllipoteichoic acid (n=24), linked, N-acetyl-D-glucosamine + 0.00180606 Isoheptadecanoyllipoteichoic acid (n=24), linked, N-acetyl-D-glucosamine + 0.00180606 Anteisoheptadecanoyllipoteichoic acid (n=24), linked, N-acetyl-D-glucosamine + 0.00180606 Stearoyllipoteichoic acid (n=24), linked, D-alanine substituted + 0.00180606 Isoheptadecanoyllipoteichoic acid (n=24), linked, D-alanine substituted + 0.00180606 Anteisoheptadecanoyllipoteichoic acid (n=24), linked, D-alanine substituted + 0.00858713 Stearoylcardiolipin (B. subtilis) + 0.00858713 Isoheptadecanoylcardiolipin (B. subtilis) + 0.00858713 Anteisoheptadecanoylcardiolipin (B. subtilis) + Protein biosynthesis + DNA replication + RNA transcription => 45.354 H2O + 41.257 ADP + 41.2491 Phosphate + 0.184899 PPi + 0.00793966 Dimethylbenzimidazole + 0.00793966 Cobinamide + Biomass + 0.00793966 apo-ACP + 0.00722423 Peptidoglycan polymer (n-1 subunits)